KBase model GCF_000008465.1: Transport, Vacuolar
Organism: Idiomarina loihiensis L2TR
3 reactions and 4 genes.
The model file names no subsystems; reactions are grouped by the subsystem or pathway that their identifiers have in BiGG, VMH, KEGG or MetaCyc, so a group may be only a fragment of its pathway.

- H2O [cytosol] -> H2O [extracellular space]. H2Ot5, no gene assigned.
- L-Glutamate [extracellular space] + H+ [extracellular space] <-> L-Glutamate [cytosol] + H+ [cytosol]. GLUt2, encoded by IL_RS11810.
- L-Lysine [cytosol] + H+ [extracellular space] <-> L-Lysine [extracellular space] + H+ [cytosol]. L-lysine transport out via proton antiport reversible, encoded by IL_RS12715 and IL_RS12405 and IL_RS12985.

Genes: IL_RS11810, IL_RS12715, IL_RS12405, IL_RS12985